modelSCE_Glucoseoxidase (edkerk/pcSecYeastSpecies): Transport (part 26 of 47)
Organism: Saccharomyces cerevisiae S288C
9745 reactions and 290 genes.
The model file names no subsystems; reactions are grouped by the subsystem or pathway that their identifiers have in BiGG, VMH, KEGG or MetaCyc, so a group may be only a fragment of its pathway.

5666. YJL091C GPI G6 ERADM sec Sbh1p Sss1p Ssh1p Cdc48p Ubx2p Ufd1p Npl4p complex (YJL091C_ERADM_sec_Sbh1p_Sss1p_Ssh1p_Cdc48p_Ubx2p_Ufd1p_Npl4p_complex)
   8 Ubiquitin_for_Transfer [cytoplasm] + YJL091C_GPI_G6_misf_G5 [endoplasmic reticulum] -> 8 Ubiquitin [cytoplasm] + YJL091C_GPI_G6_misf_G6 [cytoplasm]

5667. YJL091C_GPI_G6_COPII_GPI_ERGLB_Sec13p_Sec31p_Sec16p_Sed4p_Sec5p_Sec17p COPII formation (YJL091C_COPII_ERGL_sec_Sec13p_Sec31p_Sec16p_Sed4p_Sec5p_Sec17p_complex)
   YJL091C_GPI_G6_GPI_G1_COP [endoplasmic reticulum] -> YJL091C_GPI_G6_GPI_G2_COP [cytoplasm]

5668. YJL091C_GPI_G6_COPII_GPI_ERGLB_Ypt1p_Uso1p_bug1p_Bet3p_Bet5p_Trs20p_Trs23p_Trs31p_Trs33p COPII fusion (YJL091C_COPII_ERGL_sec_Ypt1p_Uso1p_bug1p_Bet3p_Bet5p_Trs20p_Trs23p_Trs31p_Trs33p_complex)
   H2O [cytoplasm] + GTP [cytoplasm] + YJL091C_GPI_G6_GPI_G2_COP [cytoplasm] -> H+ [cytoplasm] + phosphate [cytoplasm] + GDP [cytoplasm] + YJL091C_GPI_G6 [Golgi]

5669. YJL091C GPI G6 mature GLER COPI formation Arf1p Gea1p Gea2p Rer1p Erd2p Cop1p Sec26p Sec27p Sec21p Ret2p Sec28p Ret3p (YJL091C_GLER_COPI_formation_sec_Arf1p_Gea1p_Gea2p_Rer1p_Erd2p_Cop1p_Sec26p_Sec27p_Sec21p_Ret2p_Sec28p_Ret3p_complex)
   2 H2O [cytoplasm] + 2 GTP [cytoplasm] + YJL091C_GPI_G6_mature [Golgi] -> 2 H+ [cytoplasm] + 2 phosphate [cytoplasm] + 2 GDP [cytoplasm] + YJL091C_GPI_G6_mature_COPI_G1 [cytoplasm]

5670. YJL091C GPI G6 mature GLER COPI uncoating and fission Rer1p Ret2p Cop1p Sec27p Sec21p Bet1p (YJL091C_GLER_COPI_uncoating_and_fission_sec_Rer1p_Ret2p_Cop1p_Sec27p_Sec21p_Bet1p_complex)
   YJL091C_GPI_G6_mature_COPI_G1 [cytoplasm] -> YJL091C_mature [endoplasmic reticulum]

5671. YJL091C_GPI_G6_mature_GLER3_final demand (YJL091C_GLER3_Final_demand)
   YJL091C_mature [endoplasmic reticulum] -> YJL091C_folding [endoplasmic reticulum membrane]

5672. r_0137_fwd_complex_formation
   YJL091C_folding [endoplasmic reticulum membrane] -> r_0137_fwd_complex [cytoplasm]

5673. r_0137_rvs_complex_formation
   YJL091C_folding [endoplasmic reticulum membrane] -> r_0137_rvs_complex [cytoplasm]

5674. YJL097W Signal peptidase (YJL097W_co_translation_TC_sec_SPC_complex)
   H2O [cytoplasm] + YJL097W_translocate_3 [cytoplasm] -> YJL097W [endoplasmic reticulum] + YJL097W_sp [endoplasmic reticulum]

5675. YJL097W_export sp to cytosol (YJL097W_export_sp_to_c)
   YJL097W_sp [endoplasmic reticulum] -> YJL097W_sp [cytoplasm]

5676. YJL097W_ERADM_sec_Sbh1p_Sss1p_Ssh1p_Cdc48p_Ubx2p_Ufd1p_Npl4p_complex
   8 Ubiquitin_for_Transfer [cytoplasm] + YJL097W_misf_G5 [endoplasmic reticulum] -> 8 Ubiquitin [cytoplasm] + YJL097W_misf_G6 [cytoplasm]

5677. YJL097W_COPII_common_ERGLA_Sec12p_Sar1p_Sec23p_Sec24p_Erv29p COPII formation (YJL097W_COPII_ERGL_sec_Sec13p_Sec31p_Sec16p_Sed4p_Sec5p_Sec17p_complex)
   YJL097W_COP_coated [endoplasmic reticulum] -> YJL097W_COP_coated [cytoplasm]

5678. YJL097W_COPII_common_ERGLA_Ypt1p_Uso1p_bug1p_Bet3p_Bet5p_Trs20p_Trs23p_Trs31p_Trs33p COPII fusion (YJL097W_COPII_ERGL_sec_Ypt1p_Uso1p_bug1p_Bet3p_Bet5p_Trs20p_Trs23p_Trs31p_Trs33p_complex)
   H2O [cytoplasm] + GTP [cytoplasm] + YJL097W_COP_coated [cytoplasm] -> H+ [cytoplasm] + phosphate [cytoplasm] + GDP [cytoplasm] + YJL097W [Golgi]

5679. YJL097W mature GLER COPI formation Arf1p Gea1p Gea2p Rer1p Erd2p Cop1p Sec26p Sec27p Sec21p Ret2p Sec28p Ret3p (YJL097W_GLER_COPI_formation_sec_Arf1p_Gea1p_Gea2p_Rer1p_Erd2p_Cop1p_Sec26p_Sec27p_Sec21p_Ret2p_Sec28p_Ret3p_complex)
   2 H2O [cytoplasm] + 2 GTP [cytoplasm] + YJL097W_mature [Golgi] -> 2 H+ [cytoplasm] + 2 phosphate [cytoplasm] + 2 GDP [cytoplasm] + YJL097W_mature_COPI_G1 [cytoplasm]

5680. YJL097W mature GLER COPI uncoating and fission Rer1p Ret2p Cop1p Sec27p Sec21p Bet1p (YJL097W_GLER_COPI_uncoating_and_fission_sec_Rer1p_Ret2p_Cop1p_Sec27p_Sec21p_Bet1p_complex)
   YJL097W_mature_COPI_G1 [cytoplasm] -> YJL097W_mature [endoplasmic reticulum]

5681. YJL097W_mature_GLER3_final demand (YJL097W_GLER3_Final_demand)
   YJL097W_mature [endoplasmic reticulum] -> YJL097W_folding [endoplasmic reticulum membrane]

5682. r_2168_fwd_complex_formation
   YJL097W_folding [endoplasmic reticulum membrane] -> r_2168_fwd_complex [cytoplasm]

5683. r_2168_rvs_complex_formation
   YJL097W_folding [endoplasmic reticulum membrane] -> r_2168_rvs_complex [cytoplasm]

5684. r_2169_fwd_complex_formation
   YJL097W_folding [endoplasmic reticulum membrane] -> r_2169_fwd_complex [cytoplasm]

5685. r_2169_rvs_complex_formation
   YJL097W_folding [endoplasmic reticulum membrane] -> r_2169_rvs_complex [cytoplasm]

5686. r_2170_fwd_complex_formation
   YJL097W_folding [endoplasmic reticulum membrane] -> r_2170_fwd_complex [cytoplasm]

5687. r_2170_rvs_complex_formation
   YJL097W_folding [endoplasmic reticulum membrane] -> r_2170_rvs_complex [cytoplasm]

5688. r_2171_fwd_complex_formation
   YJL097W_folding [endoplasmic reticulum membrane] -> r_2171_fwd_complex [cytoplasm]

5689. r_2171_rvs_complex_formation
   YJL097W_folding [endoplasmic reticulum membrane] -> r_2171_rvs_complex [cytoplasm]

5690. r_2172_fwd_complex_formation
   YJL097W_folding [endoplasmic reticulum membrane] -> r_2172_fwd_complex [cytoplasm]

5691. r_2172_rvs_complex_formation
   YJL097W_folding [endoplasmic reticulum membrane] -> r_2172_rvs_complex [cytoplasm]

5692. r_2173_fwd_complex_formation
   YJL097W_folding [endoplasmic reticulum membrane] -> r_2173_fwd_complex [cytoplasm]

5693. r_2173_rvs_complex_formation
   YJL097W_folding [endoplasmic reticulum membrane] -> r_2173_rvs_complex [cytoplasm]

5694. r_2174_fwd_complex_formation
   YJL097W_folding [endoplasmic reticulum membrane] -> r_2174_fwd_complex [cytoplasm]

5695. r_2174_rvs_complex_formation
   YJL097W_folding [endoplasmic reticulum membrane] -> r_2174_rvs_complex [cytoplasm]

5696. YJL100W_Post_translation_PSTA_sec_BIP_NEFS_complex
   15 H2O [cytoplasm] + 15 ATP [cytoplasm] + YJL100W_translocate_3 [cytoplasm] -> 15 H+ [cytoplasm] + 15 phosphate [cytoplasm] + 15 ADP [cytoplasm] + YJL100W [endoplasmic reticulum]

5697. YJL100W_Survaliancecplx formation of misfoled protein_Yos9p_Hrd1p_Hrd3p (YJL100W_ERADL_sec_Sbh1p_Sss1p_Ssh1p_Cdc48p_Ubx2p_Ufd1p_Npl4p_complex)
   8 Ubiquitin_for_Transfer [cytoplasm] + YJL100W_misf_G5 [endoplasmic reticulum] -> 8 Ubiquitin [cytoplasm] + YJL100W_misf_G6 [cytoplasm]

5698. YJL100W_COPII_common_ERGLA_Sec12p_Sar1p_Sec23p_Sec24p_Erv29p COPII formation (YJL100W_COPII_ERGL_sec_Sec13p_Sec31p_Sec16p_Sed4p_Sec5p_Sec17p_complex)
   YJL100W_COP_coated [endoplasmic reticulum] -> YJL100W_COP_coated [cytoplasm]

5699. YJL100W_COPII_common_ERGLA_Ypt1p_Uso1p_bug1p_Bet3p_Bet5p_Trs20p_Trs23p_Trs31p_Trs33p COPII fusion (YJL100W_COPII_ERGL_sec_Ypt1p_Uso1p_bug1p_Bet3p_Bet5p_Trs20p_Trs23p_Trs31p_Trs33p_complex)
   H2O [cytoplasm] + GTP [cytoplasm] + YJL100W_COP_coated [cytoplasm] -> H+ [cytoplasm] + phosphate [cytoplasm] + GDP [cytoplasm] + YJL100W [Golgi]

5700. YJL100W mature LDSV Arf1p Sec3p Sec5p Sec6p Sec8p Sec10p Sec15p Exo70p Exo84p Sec4p Chc1p Clc1p (YJL100W_LDSV_sec_Arf1p_Sec3p_Sec5p_Sec6p_Sec8p_Sec10p_Sec15p_Exo70p_Exo84p_Sec4p_Chc1p_Clc1p_complex)
   H2O [cytoplasm] + GTP [cytoplasm] + YJL100W_mature [Golgi] -> H+ [cytoplasm] + phosphate [cytoplasm] + GDP [cytoplasm] + YJL100W_folding [cell envelope]

5701. r_2820_1_complex_formation
   YJL100W_folding [cell envelope] -> r_2820_1_complex [cytoplasm]

5702. r_2821_1_complex_formation
   YJL100W_folding [cell envelope] -> r_2821_1_complex [cytoplasm]

5703. r_2822_1_complex_formation
   YJL100W_folding [cell envelope] -> r_2822_1_complex [cytoplasm]

5704. r_2823_1_complex_formation
   YJL100W_folding [cell envelope] -> r_2823_1_complex [cytoplasm]

5705. r_2824_1_complex_formation
   YJL100W_folding [cell envelope] -> r_2824_1_complex [cytoplasm]

5706. r_2825_1_complex_formation
   YJL100W_folding [cell envelope] -> r_2825_1_complex [cytoplasm]

5707. r_2826_1_complex_formation
   YJL100W_folding [cell envelope] -> r_2826_1_complex [cytoplasm]

5708. r_2827_1_complex_formation
   YJL100W_folding [cell envelope] -> r_2827_1_complex [cytoplasm]

5709. r_2828_complex_formation
   YJL100W_folding [cell envelope] -> r_2828_complex [cytoplasm]

5710. r_2829_complex_formation
   YJL100W_folding [cell envelope] -> r_2829_complex [cytoplasm]

5711. r_2830_complex_formation
   YJL100W_folding [cell envelope] -> r_2830_complex [cytoplasm]

5712. r_2831_complex_formation
   YJL100W_folding [cell envelope] -> r_2831_complex [cytoplasm]

5713. r_2832_complex_formation
   YJL100W_folding [cell envelope] -> r_2832_complex [cytoplasm]

5714. r_2833_complex_formation
   YJL100W_folding [cell envelope] -> r_2833_complex [cytoplasm]

5715. r_2834_complex_formation
   YJL100W_folding [cell envelope] -> r_2834_complex [cytoplasm]

5716. r_2835_complex_formation
   YJL100W_folding [cell envelope] -> r_2835_complex [cytoplasm]

5717. YJL129C Signal peptidase (YJL129C_co_translation_TC_sec_SPC_complex)
   H2O [cytoplasm] + YJL129C_translocate_3 [cytoplasm] -> YJL129C [endoplasmic reticulum] + YJL129C_sp [endoplasmic reticulum]

5718. YJL129C_export sp to cytosol (YJL129C_export_sp_to_c)
   YJL129C_sp [endoplasmic reticulum] -> YJL129C_sp [cytoplasm]

5719. YJL129C_M9_Survaliancecplx formation of misfoled protein_Yos9p_Hrd1p_Hrd3p (YJL129C_ERADL_sec_Sbh1p_Sss1p_Ssh1p_Cdc48p_Ubx2p_Ufd1p_Npl4p_complex)
   8 Ubiquitin_for_Transfer [cytoplasm] + YJL129C_M9_misf_G5 [endoplasmic reticulum] -> 8 Ubiquitin [cytoplasm] + YJL129C_M9_misf_G6 [cytoplasm]

5720. YJL129C M9 ERAD sec Dsk2p Rad23p Png1p Uba1p complex (YJL129C_ERAD7A_sec_Dsk2p_Rad23p_Png1p_Uba1p_complex)
   YJL129C_M9_misf_G6 [cytoplasm] -> 30 N-acetyl-alpha-D-glucosamine 1-phosphate [cytoplasm] + 105 D-mannose [endoplasmic reticulum] + YJL129C_misfolding [cytoplasm]

5721. YJL129C_M8_COPII_common_ERGLA_Sec12p_Sar1p_Sec23p_Sec24p_Erv29p COPII formation (YJL129C_COPII_ERGL_sec_Sec13p_Sec31p_Sec16p_Sed4p_Sec5p_Sec17p_complex)
   YJL129C_M8_COP_coated [endoplasmic reticulum] -> YJL129C_M8_COP_coated [cytoplasm]

5722. YJL129C_M8_COPII_common_ERGLA_Ypt1p_Uso1p_bug1p_Bet3p_Bet5p_Trs20p_Trs23p_Trs31p_Trs33p COPII fusion (YJL129C_COPII_ERGL_sec_Ypt1p_Uso1p_bug1p_Bet3p_Bet5p_Trs20p_Trs23p_Trs31p_Trs33p_complex)
   H2O [cytoplasm] + GTP [cytoplasm] + YJL129C_M8_COP_coated [cytoplasm] -> H+ [cytoplasm] + phosphate [cytoplasm] + GDP [cytoplasm] + YJL129C_M8 [Golgi]

5723. YJL129C M8 GNG G4 mature LDSV Arf1p Sec3p Sec5p Sec6p Sec8p Sec10p Sec15p Exo70p Exo84p Sec4p Chc1p Clc1p (YJL129C_LDSV_sec_Arf1p_Sec3p_Sec5p_Sec6p_Sec8p_Sec10p_Sec15p_Exo70p_Exo84p_Sec4p_Chc1p_Clc1p_complex)
   H2O [cytoplasm] + GTP [cytoplasm] + YJL129C_M8_GNG_G4_mature [Golgi] -> H+ [cytoplasm] + phosphate [cytoplasm] + GDP [cytoplasm] + YJL129C_folding [cell envelope]

5724. r_1249_2_fwd_complex_formation
   YJL129C_folding [cell envelope] -> r_1249_2_fwd_complex [cytoplasm]

5725. r_1249_2_rvs_complex_formation
   YJL129C_folding [cell envelope] -> r_1249_2_rvs_complex [cytoplasm]

5726. Importing YJL133W into m (YJL133W_importing_m)
   YJL133W_peptide [cytoplasm] -> YJL133W_peptide [mitochondrion]

5727. export YJL133W subunit from m (YJL133W_subunit_export_m)
   YJL133W_subunit [mitochondrion] -> YJL133W_subunit [cytoplasm]

5728. YJL134W_Post_translation_PSTA_sec_BIP_NEFS_complex
   10 H2O [cytoplasm] + 10 ATP [cytoplasm] + YJL134W_translocate_3 [cytoplasm] -> 10 H+ [cytoplasm] + 10 phosphate [cytoplasm] + 10 ADP [cytoplasm] + YJL134W [endoplasmic reticulum]

5729. YJL134W_ERADM_sec_Sbh1p_Sss1p_Ssh1p_Cdc48p_Ubx2p_Ufd1p_Npl4p_complex
   8 Ubiquitin_for_Transfer [cytoplasm] + YJL134W_misf_G5 [endoplasmic reticulum] -> 8 Ubiquitin [cytoplasm] + YJL134W_misf_G6 [cytoplasm]

5730. YJL134W_COPII_common_ERGLA_Sec12p_Sar1p_Sec23p_Sec24p_Erv29p COPII formation (YJL134W_COPII_ERGL_sec_Sec13p_Sec31p_Sec16p_Sed4p_Sec5p_Sec17p_complex)
   YJL134W_COP_coated [endoplasmic reticulum] -> YJL134W_COP_coated [cytoplasm]

5731. YJL134W_COPII_common_ERGLA_Ypt1p_Uso1p_bug1p_Bet3p_Bet5p_Trs20p_Trs23p_Trs31p_Trs33p COPII fusion (YJL134W_COPII_ERGL_sec_Ypt1p_Uso1p_bug1p_Bet3p_Bet5p_Trs20p_Trs23p_Trs31p_Trs33p_complex)
   H2O [cytoplasm] + GTP [cytoplasm] + YJL134W_COP_coated [cytoplasm] -> H+ [cytoplasm] + phosphate [cytoplasm] + GDP [cytoplasm] + YJL134W [Golgi]

5732. YJL134W mature GLER COPI formation Arf1p Gea1p Gea2p Rer1p Erd2p Cop1p Sec26p Sec27p Sec21p Ret2p Sec28p Ret3p (YJL134W_GLER_COPI_formation_sec_Arf1p_Gea1p_Gea2p_Rer1p_Erd2p_Cop1p_Sec26p_Sec27p_Sec21p_Ret2p_Sec28p_Ret3p_complex)
   2 H2O [cytoplasm] + 2 GTP [cytoplasm] + YJL134W_mature [Golgi] -> 2 H+ [cytoplasm] + 2 phosphate [cytoplasm] + 2 GDP [cytoplasm] + YJL134W_mature_COPI_G1 [cytoplasm]

5733. YJL134W mature GLER COPI uncoating and fission Rer1p Ret2p Cop1p Sec27p Sec21p Bet1p (YJL134W_GLER_COPI_uncoating_and_fission_sec_Rer1p_Ret2p_Cop1p_Sec27p_Sec21p_Bet1p_complex)
   YJL134W_mature_COPI_G1 [cytoplasm] -> YJL134W_mature [endoplasmic reticulum]

5734. YJL134W_mature_GLER3_final demand (YJL134W_GLER3_Final_demand)
   YJL134W_mature [endoplasmic reticulum] -> YJL134W_folding [endoplasmic reticulum membrane]

5735. r_1004_1_complex_formation
   YJL134W_folding [endoplasmic reticulum membrane] -> r_1004_1_complex [cytoplasm]

5736. r_1005_1_complex_formation
   YJL134W_folding [endoplasmic reticulum membrane] -> r_1005_1_complex [cytoplasm]

5737. YJL137C_Post_translation_PSTA_sec_BIP_NEFS_complex
   10 H2O [cytoplasm] + 10 ATP [cytoplasm] + YJL137C_translocate_3 [cytoplasm] -> 10 H+ [cytoplasm] + 10 phosphate [cytoplasm] + 10 ADP [cytoplasm] + YJL137C [endoplasmic reticulum]

5738. YJL137C_OG_M1_Survaliancecplx formation of misfoled protein_Yos9p_Hrd1p_Hrd3p (YJL137C_ERADL_sec_Sbh1p_Sss1p_Ssh1p_Cdc48p_Ubx2p_Ufd1p_Npl4p_complex)
   8 Ubiquitin_for_Transfer [cytoplasm] + YJL137C_OG_M1_misf_G5 [endoplasmic reticulum] -> 8 Ubiquitin [cytoplasm] + YJL137C_OG_M1_misf_G6 [cytoplasm]

5739. YJL137C OG M1 ERAD sec Dsk2p Rad23p Png1p Uba1p complex (YJL137C_ERAD7B_sec_Dsk2p_Rad23p_Png1p_Uba1p_complex)
   YJL137C_OG_M1_misf_G6 [cytoplasm] -> 3 D-mannose [endoplasmic reticulum] + YJL137C_misfolding [cytoplasm]

5740. YJL137C_OG_M1_COPII_common_ERGLA_Sec12p_Sar1p_Sec23p_Sec24p_Erv29p COPII formation (YJL137C_COPII_ERGL_sec_Sec13p_Sec31p_Sec16p_Sed4p_Sec5p_Sec17p_complex)
   YJL137C_OG_M1_COP_coated [endoplasmic reticulum] -> YJL137C_OG_M1_COP_coated [cytoplasm]

5741. YJL137C_OG_M1_COPII_common_ERGLA_Ypt1p_Uso1p_bug1p_Bet3p_Bet5p_Trs20p_Trs23p_Trs31p_Trs33p COPII fusion (YJL137C_COPII_ERGL_sec_Ypt1p_Uso1p_bug1p_Bet3p_Bet5p_Trs20p_Trs23p_Trs31p_Trs33p_complex)
   H2O [cytoplasm] + GTP [cytoplasm] + YJL137C_OG_M1_COP_coated [cytoplasm] -> H+ [cytoplasm] + phosphate [cytoplasm] + GDP [cytoplasm] + YJL137C_OG_M1 [Golgi]

5742. YJL137C OG M1 GOG G2 mature transportFromGolgiToOthercompartment (YJL137C_transportFromGolgiToOthercompartment)
   YJL137C_OG_M1_GOG_G2_mature [Golgi] -> YJL137C_folding [cytoplasm]

5743. r_0510_3_complex_formation
   YJL137C_folding [cytoplasm] + 4 YLR258W_folding [nucleus] -> r_0510_3_complex [cytoplasm]

5744. YJL139C Signal peptidase (YJL139C_co_translation_TC_sec_SPC_complex)
   H2O [cytoplasm] + YJL139C_translocate_3 [cytoplasm] -> YJL139C [endoplasmic reticulum] + YJL139C_sp [endoplasmic reticulum]

5745. YJL139C_export sp to cytosol (YJL139C_export_sp_to_c)
   YJL139C_sp [endoplasmic reticulum] -> YJL139C_sp [cytoplasm]

5746. YJL139C_M9_Survaliancecplx formation of misfoled protein_Yos9p_Hrd1p_Hrd3p (YJL139C_ERADL_sec_Sbh1p_Sss1p_Ssh1p_Cdc48p_Ubx2p_Ufd1p_Npl4p_complex)
   8 Ubiquitin_for_Transfer [cytoplasm] + YJL139C_M9_misf_G5 [endoplasmic reticulum] -> 8 Ubiquitin [cytoplasm] + YJL139C_M9_misf_G6 [cytoplasm]

5747. YJL139C M9 ERAD sec Dsk2p Rad23p Png1p Uba1p complex (YJL139C_ERAD7A_sec_Dsk2p_Rad23p_Png1p_Uba1p_complex)
   YJL139C_M9_misf_G6 [cytoplasm] -> 10 N-acetyl-alpha-D-glucosamine 1-phosphate [cytoplasm] + 35 D-mannose [endoplasmic reticulum] + YJL139C_misfolding [cytoplasm]

5748. YJL139C_M8_COPII_common_ERGLA_Sec12p_Sar1p_Sec23p_Sec24p_Erv29p COPII formation (YJL139C_COPII_ERGL_sec_Sec13p_Sec31p_Sec16p_Sed4p_Sec5p_Sec17p_complex)
   YJL139C_M8_COP_coated [endoplasmic reticulum] -> YJL139C_M8_COP_coated [cytoplasm]

5749. YJL139C_M8_COPII_common_ERGLA_Ypt1p_Uso1p_bug1p_Bet3p_Bet5p_Trs20p_Trs23p_Trs31p_Trs33p COPII fusion (YJL139C_COPII_ERGL_sec_Ypt1p_Uso1p_bug1p_Bet3p_Bet5p_Trs20p_Trs23p_Trs31p_Trs33p_complex)
   H2O [cytoplasm] + GTP [cytoplasm] + YJL139C_M8_COP_coated [cytoplasm] -> H+ [cytoplasm] + phosphate [cytoplasm] + GDP [cytoplasm] + YJL139C_M8 [Golgi]

5750. YJL139C M8 GNG G4 mature transportFromGolgiToOthercompartment (YJL139C_transportFromGolgiToOthercompartment)
   YJL139C_M8_GNG_G4_mature [Golgi] -> YJL139C_folding [Golgi membrane]

5751. r_0192_4_complex_formation
   YJL139C_folding [Golgi membrane] -> r_0192_4_complex [cytoplasm]

5752. Importing YJL166W into m (YJL166W_importing_m)
   YJL166W_peptide [cytoplasm] -> YJL166W_peptide [mitochondrion]

5753. export YJL166W subunit from m (YJL166W_subunit_export_m)
   YJL166W_subunit [mitochondrion] -> YJL166W_subunit [cytoplasm]

5754. Importing YJL168C into n (YJL168C_importing_n)
   YJL168C_peptide [cytoplasm] -> YJL168C_peptide [nucleus]

5755. export YJL168C subunit from n (YJL168C_subunit_export_n)
   YJL168C_subunit [nucleus] -> YJL168C_subunit [cytoplasm]

5756. Importing YJL180C into m (YJL180C_importing_m)
   YJL180C_peptide [cytoplasm] -> YJL180C_peptide [mitochondrion]

5757. export YJL180C subunit from m (YJL180C_subunit_export_m)
   YJL180C_subunit [mitochondrion] -> YJL180C_subunit [cytoplasm]

5758. YJL196C_Post_translation_PSTA_sec_BIP_NEFS_complex
   8 H2O [cytoplasm] + 8 ATP [cytoplasm] + YJL196C_translocate_3 [cytoplasm] -> 8 H+ [cytoplasm] + 8 phosphate [cytoplasm] + 8 ADP [cytoplasm] + YJL196C [endoplasmic reticulum]

5759. YJL196C_ERADM_sec_Sbh1p_Sss1p_Ssh1p_Cdc48p_Ubx2p_Ufd1p_Npl4p_complex
   8 Ubiquitin_for_Transfer [cytoplasm] + YJL196C_misf_G5 [endoplasmic reticulum] -> 8 Ubiquitin [cytoplasm] + YJL196C_misf_G6 [cytoplasm]

5760. YJL196C_COPII_common_ERGLA_Sec12p_Sar1p_Sec23p_Sec24p_Erv29p COPII formation (YJL196C_COPII_ERGL_sec_Sec13p_Sec31p_Sec16p_Sed4p_Sec5p_Sec17p_complex)
   YJL196C_COP_coated [endoplasmic reticulum] -> YJL196C_COP_coated [cytoplasm]

5761. YJL196C_COPII_common_ERGLA_Ypt1p_Uso1p_bug1p_Bet3p_Bet5p_Trs20p_Trs23p_Trs31p_Trs33p COPII fusion (YJL196C_COPII_ERGL_sec_Ypt1p_Uso1p_bug1p_Bet3p_Bet5p_Trs20p_Trs23p_Trs31p_Trs33p_complex)
   H2O [cytoplasm] + GTP [cytoplasm] + YJL196C_COP_coated [cytoplasm] -> H+ [cytoplasm] + phosphate [cytoplasm] + GDP [cytoplasm] + YJL196C [Golgi]

5762. YJL196C mature GLER COPI formation Arf1p Gea1p Gea2p Rer1p Erd2p Cop1p Sec26p Sec27p Sec21p Ret2p Sec28p Ret3p (YJL196C_GLER_COPI_formation_sec_Arf1p_Gea1p_Gea2p_Rer1p_Erd2p_Cop1p_Sec26p_Sec27p_Sec21p_Ret2p_Sec28p_Ret3p_complex)
   2 H2O [cytoplasm] + 2 GTP [cytoplasm] + YJL196C_mature [Golgi] -> 2 H+ [cytoplasm] + 2 phosphate [cytoplasm] + 2 GDP [cytoplasm] + YJL196C_mature_COPI_G1 [cytoplasm]

5763. YJL196C mature GLER COPI uncoating and fission Rer1p Ret2p Cop1p Sec27p Sec21p Bet1p (YJL196C_GLER_COPI_uncoating_and_fission_sec_Rer1p_Ret2p_Cop1p_Sec27p_Sec21p_Bet1p_complex)
   YJL196C_mature_COPI_G1 [cytoplasm] -> YJL196C_mature [endoplasmic reticulum]

5764. YJL198W_Post_translation_PSTA_sec_BIP_NEFS_complex
   22 H2O [cytoplasm] + 22 ATP [cytoplasm] + YJL198W_translocate_3 [cytoplasm] -> 22 H+ [cytoplasm] + 22 phosphate [cytoplasm] + 22 ADP [cytoplasm] + YJL198W [endoplasmic reticulum]

5765. YJL198W_Survaliancecplx formation of misfoled protein_Yos9p_Hrd1p_Hrd3p (YJL198W_ERADL_sec_Sbh1p_Sss1p_Ssh1p_Cdc48p_Ubx2p_Ufd1p_Npl4p_complex)
   8 Ubiquitin_for_Transfer [cytoplasm] + YJL198W_misf_G5 [endoplasmic reticulum] -> 8 Ubiquitin [cytoplasm] + YJL198W_misf_G6 [cytoplasm]

5766. YJL198W_COPII_common_ERGLA_Sec12p_Sar1p_Sec23p_Sec24p_Erv29p COPII formation (YJL198W_COPII_ERGL_sec_Sec13p_Sec31p_Sec16p_Sed4p_Sec5p_Sec17p_complex)
   YJL198W_COP_coated [endoplasmic reticulum] -> YJL198W_COP_coated [cytoplasm]

5767. YJL198W_COPII_common_ERGLA_Ypt1p_Uso1p_bug1p_Bet3p_Bet5p_Trs20p_Trs23p_Trs31p_Trs33p COPII fusion (YJL198W_COPII_ERGL_sec_Ypt1p_Uso1p_bug1p_Bet3p_Bet5p_Trs20p_Trs23p_Trs31p_Trs33p_complex)
   H2O [cytoplasm] + GTP [cytoplasm] + YJL198W_COP_coated [cytoplasm] -> H+ [cytoplasm] + phosphate [cytoplasm] + GDP [cytoplasm] + YJL198W [Golgi]

5768. YJL198W mature LDSV Arf1p Sec3p Sec5p Sec6p Sec8p Sec10p Sec15p Exo70p Exo84p Sec4p Chc1p Clc1p (YJL198W_LDSV_sec_Arf1p_Sec3p_Sec5p_Sec6p_Sec8p_Sec10p_Sec15p_Exo70p_Exo84p_Sec4p_Chc1p_Clc1p_complex)
   H2O [cytoplasm] + GTP [cytoplasm] + YJL198W_mature [Golgi] -> H+ [cytoplasm] + phosphate [cytoplasm] + GDP [cytoplasm] + YJL198W_folding [cell envelope]

5769. r_1244_3_fwd_complex_formation
   YJL198W_folding [cell envelope] -> r_1244_3_fwd_complex [cytoplasm]

5770. r_1244_3_rvs_complex_formation
   YJL198W_folding [cell envelope] -> r_1244_3_rvs_complex [cytoplasm]

5771. r_3605_2_fwd_complex_formation
   YJL198W_folding [cell envelope] -> r_3605_2_fwd_complex [cytoplasm]

5772. r_3605_2_rvs_complex_formation
   YJL198W_folding [cell envelope] -> r_3605_2_rvs_complex [cytoplasm]

5773. Importing YJL200C into m (YJL200C_importing_m)
   YJL200C_peptide [cytoplasm] -> YJL200C_peptide [mitochondrion]

5774. export YJL200C subunit from m (YJL200C_subunit_export_m)
   YJL200C_subunit [mitochondrion] -> YJL200C_subunit [cytoplasm]

5775. YJL212C_Post_translation_PSTA_sec_BIP_NEFS_complex
   20 H2O [cytoplasm] + 20 ATP [cytoplasm] + YJL212C_translocate_3 [cytoplasm] -> 20 H+ [cytoplasm] + 20 phosphate [cytoplasm] + 20 ADP [cytoplasm] + YJL212C [endoplasmic reticulum]

5776. YJL212C_M9_Survaliancecplx formation of misfoled protein_Yos9p_Hrd1p_Hrd3p (YJL212C_ERADL_sec_Sbh1p_Sss1p_Ssh1p_Cdc48p_Ubx2p_Ufd1p_Npl4p_complex)
   8 Ubiquitin_for_Transfer [cytoplasm] + YJL212C_M9_misf_G5 [endoplasmic reticulum] -> 8 Ubiquitin [cytoplasm] + YJL212C_M9_misf_G6 [cytoplasm]

5777. YJL212C M9 ERAD sec Dsk2p Rad23p Png1p Uba1p complex (YJL212C_ERAD7A_sec_Dsk2p_Rad23p_Png1p_Uba1p_complex)
   YJL212C_M9_misf_G6 [cytoplasm] -> 4 N-acetyl-alpha-D-glucosamine 1-phosphate [cytoplasm] + 14 D-mannose [endoplasmic reticulum] + YJL212C_misfolding [cytoplasm]

5778. YJL212C_M8_COPII_common_ERGLA_Sec12p_Sar1p_Sec23p_Sec24p_Erv29p COPII formation (YJL212C_COPII_ERGL_sec_Sec13p_Sec31p_Sec16p_Sed4p_Sec5p_Sec17p_complex)
   YJL212C_M8_COP_coated [endoplasmic reticulum] -> YJL212C_M8_COP_coated [cytoplasm]

5779. YJL212C_M8_COPII_common_ERGLA_Ypt1p_Uso1p_bug1p_Bet3p_Bet5p_Trs20p_Trs23p_Trs31p_Trs33p COPII fusion (YJL212C_COPII_ERGL_sec_Ypt1p_Uso1p_bug1p_Bet3p_Bet5p_Trs20p_Trs23p_Trs31p_Trs33p_complex)
   H2O [cytoplasm] + GTP [cytoplasm] + YJL212C_M8_COP_coated [cytoplasm] -> H+ [cytoplasm] + phosphate [cytoplasm] + GDP [cytoplasm] + YJL212C_M8 [Golgi]

5780. YJL212C M8 GNG G4 mature LDSV Arf1p Sec3p Sec5p Sec6p Sec8p Sec10p Sec15p Exo70p Exo84p Sec4p Chc1p Clc1p (YJL212C_LDSV_sec_Arf1p_Sec3p_Sec5p_Sec6p_Sec8p_Sec10p_Sec15p_Exo70p_Exo84p_Sec4p_Chc1p_Clc1p_complex)
   H2O [cytoplasm] + GTP [cytoplasm] + YJL212C_M8_GNG_G4_mature [Golgi] -> H+ [cytoplasm] + phosphate [cytoplasm] + GDP [cytoplasm] + YJL212C_folding [cell envelope]

5781. r_1167_complex_formation
   YJL212C_folding [cell envelope] -> r_1167_complex [cytoplasm]

5782. r_1990_complex_formation
   YJL212C_folding [cell envelope] -> r_1990_complex [cytoplasm]

5783. YJL214W_Post_translation_PSTA_sec_BIP_NEFS_complex
   14 H2O [cytoplasm] + 14 ATP [cytoplasm] + YJL214W_translocate_3 [cytoplasm] -> 14 H+ [cytoplasm] + 14 phosphate [cytoplasm] + 14 ADP [cytoplasm] + YJL214W [endoplasmic reticulum]

5784. YJL214W_M9_Survaliancecplx formation of misfoled protein_Yos9p_Hrd1p_Hrd3p (YJL214W_ERADL_sec_Sbh1p_Sss1p_Ssh1p_Cdc48p_Ubx2p_Ufd1p_Npl4p_complex)
   8 Ubiquitin_for_Transfer [cytoplasm] + YJL214W_M9_misf_G5 [endoplasmic reticulum] -> 8 Ubiquitin [cytoplasm] + YJL214W_M9_misf_G6 [cytoplasm]

5785. YJL214W M9 ERAD sec Dsk2p Rad23p Png1p Uba1p complex (YJL214W_ERAD7A_sec_Dsk2p_Rad23p_Png1p_Uba1p_complex)
   YJL214W_M9_misf_G6 [cytoplasm] -> 6 N-acetyl-alpha-D-glucosamine 1-phosphate [cytoplasm] + 21 D-mannose [endoplasmic reticulum] + YJL214W_misfolding [cytoplasm]

5786. YJL214W_M8_COPII_common_ERGLA_Sec12p_Sar1p_Sec23p_Sec24p_Erv29p COPII formation (YJL214W_COPII_ERGL_sec_Sec13p_Sec31p_Sec16p_Sed4p_Sec5p_Sec17p_complex)
   YJL214W_M8_COP_coated [endoplasmic reticulum] -> YJL214W_M8_COP_coated [cytoplasm]

5787. YJL214W_M8_COPII_common_ERGLA_Ypt1p_Uso1p_bug1p_Bet3p_Bet5p_Trs20p_Trs23p_Trs31p_Trs33p COPII fusion (YJL214W_COPII_ERGL_sec_Ypt1p_Uso1p_bug1p_Bet3p_Bet5p_Trs20p_Trs23p_Trs31p_Trs33p_complex)
   H2O [cytoplasm] + GTP [cytoplasm] + YJL214W_M8_COP_coated [cytoplasm] -> H+ [cytoplasm] + phosphate [cytoplasm] + GDP [cytoplasm] + YJL214W_M8 [Golgi]

5788. YJL214W M8 GNG G4 mature LDSV Arf1p Sec3p Sec5p Sec6p Sec8p Sec10p Sec15p Exo70p Exo84p Sec4p Chc1p Clc1p (YJL214W_LDSV_sec_Arf1p_Sec3p_Sec5p_Sec6p_Sec8p_Sec10p_Sec15p_Exo70p_Exo84p_Sec4p_Chc1p_Clc1p_complex)
   H2O [cytoplasm] + GTP [cytoplasm] + YJL214W_M8_GNG_G4_mature [Golgi] -> H+ [cytoplasm] + phosphate [cytoplasm] + GDP [cytoplasm] + YJL214W_folding [cell envelope]

5789. r_1134_10_complex_formation
   YJL214W_folding [cell envelope] -> r_1134_10_complex [cytoplasm]

5790. r_1139_10_complex_formation
   YJL214W_folding [cell envelope] -> r_1139_10_complex [cytoplasm]

5791. r_1166_12_complex_formation
   YJL214W_folding [cell envelope] -> r_1166_12_complex [cytoplasm]

5792. r_1910_10_fwd_complex_formation
   YJL214W_folding [cell envelope] -> r_1910_10_fwd_complex [cytoplasm]

5793. r_1910_10_rvs_complex_formation
   YJL214W_folding [cell envelope] -> r_1910_10_rvs_complex [cytoplasm]

5794. r_4395_10_fwd_complex_formation
   YJL214W_folding [cell envelope] -> r_4395_10_fwd_complex [cytoplasm]

5795. r_4395_10_rvs_complex_formation
   YJL214W_folding [cell envelope] -> r_4395_10_rvs_complex [cytoplasm]

5796. YJL219W_Post_translation_PSTA_sec_BIP_NEFS_complex
   14 H2O [cytoplasm] + 14 ATP [cytoplasm] + YJL219W_translocate_3 [cytoplasm] -> 14 H+ [cytoplasm] + 14 phosphate [cytoplasm] + 14 ADP [cytoplasm] + YJL219W [endoplasmic reticulum]

5797. YJL219W_M9_Survaliancecplx formation of misfoled protein_Yos9p_Hrd1p_Hrd3p (YJL219W_ERADL_sec_Sbh1p_Sss1p_Ssh1p_Cdc48p_Ubx2p_Ufd1p_Npl4p_complex)
   8 Ubiquitin_for_Transfer [cytoplasm] + YJL219W_M9_misf_G5 [endoplasmic reticulum] -> 8 Ubiquitin [cytoplasm] + YJL219W_M9_misf_G6 [cytoplasm]

5798. YJL219W M9 ERAD sec Dsk2p Rad23p Png1p Uba1p complex (YJL219W_ERAD7A_sec_Dsk2p_Rad23p_Png1p_Uba1p_complex)
   YJL219W_M9_misf_G6 [cytoplasm] -> 4 N-acetyl-alpha-D-glucosamine 1-phosphate [cytoplasm] + 14 D-mannose [endoplasmic reticulum] + YJL219W_misfolding [cytoplasm]

5799. YJL219W_M8_COPII_common_ERGLA_Sec12p_Sar1p_Sec23p_Sec24p_Erv29p COPII formation (YJL219W_COPII_ERGL_sec_Sec13p_Sec31p_Sec16p_Sed4p_Sec5p_Sec17p_complex)
   YJL219W_M8_COP_coated [endoplasmic reticulum] -> YJL219W_M8_COP_coated [cytoplasm]

5800. YJL219W_M8_COPII_common_ERGLA_Ypt1p_Uso1p_bug1p_Bet3p_Bet5p_Trs20p_Trs23p_Trs31p_Trs33p COPII fusion (YJL219W_COPII_ERGL_sec_Ypt1p_Uso1p_bug1p_Bet3p_Bet5p_Trs20p_Trs23p_Trs31p_Trs33p_complex)
   H2O [cytoplasm] + GTP [cytoplasm] + YJL219W_M8_COP_coated [cytoplasm] -> H+ [cytoplasm] + phosphate [cytoplasm] + GDP [cytoplasm] + YJL219W_M8 [Golgi]

5801. YJL219W M8 GNG G4 mature LDSV Arf1p Sec3p Sec5p Sec6p Sec8p Sec10p Sec15p Exo70p Exo84p Sec4p Chc1p Clc1p (YJL219W_LDSV_sec_Arf1p_Sec3p_Sec5p_Sec6p_Sec8p_Sec10p_Sec15p_Exo70p_Exo84p_Sec4p_Chc1p_Clc1p_complex)
   H2O [cytoplasm] + GTP [cytoplasm] + YJL219W_M8_GNG_G4_mature [Golgi] -> H+ [cytoplasm] + phosphate [cytoplasm] + GDP [cytoplasm] + YJL219W_folding [cell envelope]

5802. r_1134_11_complex_formation
   YJL219W_folding [cell envelope] -> r_1134_11_complex [cytoplasm]

5803. r_1135_3_complex_formation
   YJL219W_folding [cell envelope] -> r_1135_3_complex [cytoplasm]

5804. r_1139_11_complex_formation
   YJL219W_folding [cell envelope] -> r_1139_11_complex [cytoplasm]

5805. r_1166_13_complex_formation
   YJL219W_folding [cell envelope] -> r_1166_13_complex [cytoplasm]

5806. r_1910_11_fwd_complex_formation
   YJL219W_folding [cell envelope] -> r_1910_11_fwd_complex [cytoplasm]

5807. r_1910_11_rvs_complex_formation
   YJL219W_folding [cell envelope] -> r_1910_11_rvs_complex [cytoplasm]

5808. r_4395_11_fwd_complex_formation
   YJL219W_folding [cell envelope] -> r_4395_11_fwd_complex [cytoplasm]

5809. r_4395_11_rvs_complex_formation
   YJL219W_folding [cell envelope] -> r_4395_11_rvs_complex [cytoplasm]

5810. YJR001W_Post_translation_PSTA_sec_BIP_NEFS_complex
   15 H2O [cytoplasm] + 15 ATP [cytoplasm] + YJR001W_translocate_3 [cytoplasm] -> 15 H+ [cytoplasm] + 15 phosphate [cytoplasm] + 15 ADP [cytoplasm] + YJR001W [endoplasmic reticulum]

5811. YJR001W_Survaliancecplx formation of misfoled protein_Yos9p_Hrd1p_Hrd3p (YJR001W_ERADL_sec_Sbh1p_Sss1p_Ssh1p_Cdc48p_Ubx2p_Ufd1p_Npl4p_complex)
   8 Ubiquitin_for_Transfer [cytoplasm] + YJR001W_misf_G5 [endoplasmic reticulum] -> 8 Ubiquitin [cytoplasm] + YJR001W_misf_G6 [cytoplasm]

5812. YJR001W_COPII_common_ERGLA_Sec12p_Sar1p_Sec23p_Sec24p_Erv29p COPII formation (YJR001W_COPII_ERGL_sec_Sec13p_Sec31p_Sec16p_Sed4p_Sec5p_Sec17p_complex)
   YJR001W_COP_coated [endoplasmic reticulum] -> YJR001W_COP_coated [cytoplasm]

5813. YJR001W_COPII_common_ERGLA_Ypt1p_Uso1p_bug1p_Bet3p_Bet5p_Trs20p_Trs23p_Trs31p_Trs33p COPII fusion (YJR001W_COPII_ERGL_sec_Ypt1p_Uso1p_bug1p_Bet3p_Bet5p_Trs20p_Trs23p_Trs31p_Trs33p_complex)
   H2O [cytoplasm] + GTP [cytoplasm] + YJR001W_COP_coated [cytoplasm] -> H+ [cytoplasm] + phosphate [cytoplasm] + GDP [cytoplasm] + YJR001W [Golgi]

5814. YJR001W_mature_Direct vacuol transit pathway_Apl6p_Aps3p_Apm3p_Apl5p_Vam3p_Clc1p_Chc1p_Arf1p_Swa2p_Vps1p (YJR001W_ALPtransport_sec_Apl6p_Aps3p_Apm3p_Apl5p_Vam3p_Clc1p_Chc1p_Arf1p_Swa2p_Vps1p_complex)
   4 H2O [cytoplasm] + 4 GTP [cytoplasm] + YJR001W_mature [Golgi] -> 4 H+ [cytoplasm] + 4 phosphate [cytoplasm] + 4 GDP [cytoplasm] + YJR001W_folding [vacuolar membrane]

5815. r_1187_complex_formation
   YJR001W_folding [vacuolar membrane] -> r_1187_complex [cytoplasm]

5816. r_1197_complex_formation
   YJR001W_folding [vacuolar membrane] -> r_1197_complex [cytoplasm]

5817. r_1203_complex_formation
   YJR001W_folding [vacuolar membrane] -> r_1203_complex [cytoplasm]

5818. r_1209_complex_formation
   YJR001W_folding [vacuolar membrane] -> r_1209_complex [cytoplasm]

5819. r_1221_2_complex_formation
   YJR001W_folding [vacuolar membrane] -> r_1221_2_complex [cytoplasm]

5820. YJR013W Signal peptidase (YJR013W_co_translation_TC_sec_SPC_complex)
   H2O [cytoplasm] + YJR013W_translocate_3 [cytoplasm] -> YJR013W [endoplasmic reticulum] + YJR013W_sp [endoplasmic reticulum]

5821. YJR013W_export sp to cytosol (YJR013W_export_sp_to_c)
   YJR013W_sp [endoplasmic reticulum] -> YJR013W_sp [cytoplasm]

5822. YJR013W_GPI_removes the acyl chain from the inositol_Bst1p (YJR013W_GPIRII_sec_Bst1p_complex)
   YJR013W_GPI_G1 [endoplasmic reticulum] -> palmitate [endoplasmic reticulum membrane] + YJR013W_GPI_G2 [endoplasmic reticulum]

5823. YJR013W GPI G6 ERADM sec Sbh1p Sss1p Ssh1p Cdc48p Ubx2p Ufd1p Npl4p complex (YJR013W_ERADM_sec_Sbh1p_Sss1p_Ssh1p_Cdc48p_Ubx2p_Ufd1p_Npl4p_complex)
   8 Ubiquitin_for_Transfer [cytoplasm] + YJR013W_GPI_G6_misf_G5 [endoplasmic reticulum] -> 8 Ubiquitin [cytoplasm] + YJR013W_GPI_G6_misf_G6 [cytoplasm]

5824. YJR013W_GPI_G6_COPII_GPI_ERGLB_Sec13p_Sec31p_Sec16p_Sed4p_Sec5p_Sec17p COPII formation (YJR013W_COPII_ERGL_sec_Sec13p_Sec31p_Sec16p_Sed4p_Sec5p_Sec17p_complex)
   YJR013W_GPI_G6_GPI_G1_COP [endoplasmic reticulum] -> YJR013W_GPI_G6_GPI_G2_COP [cytoplasm]

5825. YJR013W_GPI_G6_COPII_GPI_ERGLB_Ypt1p_Uso1p_bug1p_Bet3p_Bet5p_Trs20p_Trs23p_Trs31p_Trs33p COPII fusion (YJR013W_COPII_ERGL_sec_Ypt1p_Uso1p_bug1p_Bet3p_Bet5p_Trs20p_Trs23p_Trs31p_Trs33p_complex)
   H2O [cytoplasm] + GTP [cytoplasm] + YJR013W_GPI_G6_GPI_G2_COP [cytoplasm] -> H+ [cytoplasm] + phosphate [cytoplasm] + GDP [cytoplasm] + YJR013W_GPI_G6 [Golgi]

5826. YJR013W GPI G6 mature GLER COPI formation Arf1p Gea1p Gea2p Rer1p Erd2p Cop1p Sec26p Sec27p Sec21p Ret2p Sec28p Ret3p (YJR013W_GLER_COPI_formation_sec_Arf1p_Gea1p_Gea2p_Rer1p_Erd2p_Cop1p_Sec26p_Sec27p_Sec21p_Ret2p_Sec28p_Ret3p_complex)
   2 H2O [cytoplasm] + 2 GTP [cytoplasm] + YJR013W_GPI_G6_mature [Golgi] -> 2 H+ [cytoplasm] + 2 phosphate [cytoplasm] + 2 GDP [cytoplasm] + YJR013W_GPI_G6_mature_COPI_G1 [cytoplasm]

5827. YJR013W GPI G6 mature GLER COPI uncoating and fission Rer1p Ret2p Cop1p Sec27p Sec21p Bet1p (YJR013W_GLER_COPI_uncoating_and_fission_sec_Rer1p_Ret2p_Cop1p_Sec27p_Sec21p_Bet1p_complex)
   YJR013W_GPI_G6_mature_COPI_G1 [cytoplasm] -> YJR013W_mature [endoplasmic reticulum]

5828. YJR013W_GPI_G6_mature_GLER3_final demand (YJR013W_GLER3_Final_demand)
   YJR013W_mature [endoplasmic reticulum] -> YJR013W_folding [endoplasmic reticulum membrane]

5829. Importing YJR016C into m (YJR016C_importing_m)
   YJR016C_peptide [cytoplasm] -> YJR016C_peptide [mitochondrion]

5830. export YJR016C subunit from m (YJR016C_subunit_export_m)
   YJR016C_subunit [mitochondrion] -> YJR016C_subunit [cytoplasm]

5831. Importing YJR019C into m (YJR019C_importing_m)
   YJR019C_peptide [cytoplasm] -> YJR019C_peptide [mitochondrion]

5832. export YJR019C subunit from m (YJR019C_subunit_export_m)
   YJR019C_subunit [mitochondrion] -> YJR019C_subunit [cytoplasm]

5833. YJR040W_Post_translation_PSTA_sec_BIP_NEFS_complex
   20 H2O [cytoplasm] + 20 ATP [cytoplasm] + YJR040W_translocate_3 [cytoplasm] -> 20 H+ [cytoplasm] + 20 phosphate [cytoplasm] + 20 ADP [cytoplasm] + YJR040W [endoplasmic reticulum]

5834. YJR040W_Survaliancecplx formation of misfoled protein_Yos9p_Hrd1p_Hrd3p (YJR040W_ERADL_sec_Sbh1p_Sss1p_Ssh1p_Cdc48p_Ubx2p_Ufd1p_Npl4p_complex)
   8 Ubiquitin_for_Transfer [cytoplasm] + YJR040W_misf_G5 [endoplasmic reticulum] -> 8 Ubiquitin [cytoplasm] + YJR040W_misf_G6 [cytoplasm]

5835. YJR040W_COPII_common_ERGLA_Sec12p_Sar1p_Sec23p_Sec24p_Erv29p COPII formation (YJR040W_COPII_ERGL_sec_Sec13p_Sec31p_Sec16p_Sed4p_Sec5p_Sec17p_complex)
   YJR040W_COP_coated [endoplasmic reticulum] -> YJR040W_COP_coated [cytoplasm]

5836. YJR040W_COPII_common_ERGLA_Ypt1p_Uso1p_bug1p_Bet3p_Bet5p_Trs20p_Trs23p_Trs31p_Trs33p COPII fusion (YJR040W_COPII_ERGL_sec_Ypt1p_Uso1p_bug1p_Bet3p_Bet5p_Trs20p_Trs23p_Trs31p_Trs33p_complex)
   H2O [cytoplasm] + GTP [cytoplasm] + YJR040W_COP_coated [cytoplasm] -> H+ [cytoplasm] + phosphate [cytoplasm] + GDP [cytoplasm] + YJR040W [Golgi]

5837. YJR040W mature LDSV Arf1p Sec3p Sec5p Sec6p Sec8p Sec10p Sec15p Exo70p Exo84p Sec4p Chc1p Clc1p (YJR040W_LDSV_sec_Arf1p_Sec3p_Sec5p_Sec6p_Sec8p_Sec10p_Sec15p_Exo70p_Exo84p_Sec4p_Chc1p_Clc1p_complex)
   H2O [cytoplasm] + GTP [cytoplasm] + YJR040W_mature [Golgi] -> H+ [cytoplasm] + phosphate [cytoplasm] + GDP [cytoplasm] + YJR040W_folding [cell envelope]

5838. r_4263_fwd_complex_formation
   YJR040W_folding [cell envelope] -> r_4263_fwd_complex [cytoplasm]

5839. r_4263_rvs_complex_formation
   YJR040W_folding [cell envelope] -> r_4263_rvs_complex [cytoplasm]

5840. Importing YJR048W into m (YJR048W_importing_m)
   YJR048W_peptide [cytoplasm] -> YJR048W_peptide [mitochondrion]

5841. export YJR048W subunit from m (YJR048W_subunit_export_m)
   YJR048W_subunit [mitochondrion] -> YJR048W_subunit [cytoplasm]

5842. Importing YJR051W into m (YJR051W_importing_m)
   YJR051W_peptide [cytoplasm] -> YJR051W_peptide [mitochondrion]

5843. export YJR051W subunit from m (YJR051W_subunit_export_m)
   YJR051W_subunit [mitochondrion] -> YJR051W_subunit [cytoplasm]

5844. Importing YJR057W into n (YJR057W_importing_n)
   YJR057W_peptide [cytoplasm] -> YJR057W_peptide [nucleus]

5845. export YJR057W subunit from n (YJR057W_subunit_export_n)
   YJR057W_subunit [nucleus] -> YJR057W_subunit [cytoplasm]

5846. YJR073C_Post_translation_PSTA_sec_BIP_NEFS_complex
   5 H2O [cytoplasm] + 5 ATP [cytoplasm] + YJR073C_translocate_3 [cytoplasm] -> 5 H+ [cytoplasm] + 5 phosphate [cytoplasm] + 5 ADP [cytoplasm] + YJR073C [endoplasmic reticulum]

5847. YJR073C_Survaliancecplx formation of misfoled protein_Yos9p_Hrd1p_Hrd3p (YJR073C_ERADL_sec_Sbh1p_Sss1p_Ssh1p_Cdc48p_Ubx2p_Ufd1p_Npl4p_complex)
   8 Ubiquitin_for_Transfer [cytoplasm] + YJR073C_misf_G5 [endoplasmic reticulum] -> 8 Ubiquitin [cytoplasm] + YJR073C_misf_G6 [cytoplasm]

5848. YJR073C_COPII_common_ERGLA_Sec12p_Sar1p_Sec23p_Sec24p_Erv29p COPII formation (YJR073C_COPII_ERGL_sec_Sec13p_Sec31p_Sec16p_Sed4p_Sec5p_Sec17p_complex)
   YJR073C_COP_coated [endoplasmic reticulum] -> YJR073C_COP_coated [cytoplasm]

5849. YJR073C_COPII_common_ERGLA_Ypt1p_Uso1p_bug1p_Bet3p_Bet5p_Trs20p_Trs23p_Trs31p_Trs33p COPII fusion (YJR073C_COPII_ERGL_sec_Ypt1p_Uso1p_bug1p_Bet3p_Bet5p_Trs20p_Trs23p_Trs31p_Trs33p_complex)
   H2O [cytoplasm] + GTP [cytoplasm] + YJR073C_COP_coated [cytoplasm] -> H+ [cytoplasm] + phosphate [cytoplasm] + GDP [cytoplasm] + YJR073C [Golgi]

5850. YJR073C mature LDSV Arf1p Sec3p Sec5p Sec6p Sec8p Sec10p Sec15p Exo70p Exo84p Sec4p Chc1p Clc1p (YJR073C_LDSV_sec_Arf1p_Sec3p_Sec5p_Sec6p_Sec8p_Sec10p_Sec15p_Exo70p_Exo84p_Sec4p_Chc1p_Clc1p_complex)
   H2O [cytoplasm] + GTP [cytoplasm] + YJR073C_mature [Golgi] -> H+ [cytoplasm] + phosphate [cytoplasm] + GDP [cytoplasm] + YJR073C_folding [cell envelope]

5851. r_2488_2_complex_formation
   YJR073C_folding [cell envelope] -> r_2488_2_complex [cytoplasm]

5852. r_2489_2_complex_formation
   YJR073C_folding [cell envelope] -> r_2489_2_complex [cytoplasm]

5853. r_2490_2_complex_formation
   YJR073C_folding [cell envelope] -> r_2490_2_complex [cytoplasm]

5854. r_2491_2_complex_formation
   YJR073C_folding [cell envelope] -> r_2491_2_complex [cytoplasm]

5855. r_2492_2_complex_formation
   YJR073C_folding [cell envelope] -> r_2492_2_complex [cytoplasm]

5856. r_2493_2_complex_formation
   YJR073C_folding [cell envelope] -> r_2493_2_complex [cytoplasm]

5857. r_2494_2_complex_formation
   YJR073C_folding [cell envelope] -> r_2494_2_complex [cytoplasm]

5858. r_2495_2_complex_formation
   YJR073C_folding [cell envelope] -> r_2495_2_complex [cytoplasm]

5859. r_2496_complex_formation
   YJR073C_folding [cell envelope] -> r_2496_complex [cytoplasm]